Sulfur metabolism - Burkholderia mallei 2000031063
KEGG pathway bmai00920
Organism: Burkholderia mallei 2000031063 (Prokaryotes > Bacteria > Betaproteobacteria > Burkholderia)
Projected from a reference pathway through KEGG orthologs, so not all of it need apply to this organism.
Class: Metabolism > Energy metabolism

Assimilatory sulfate reduction, sulfate => H2S (module M00176, complete in this genome):
1. Sulfate <=> Adenylyl sulfate. ATP + Sulfate <=> Diphosphate + Adenylyl sulfate (R00529, EC 2.7.7.4). Catalysed by sulfate adenylyltransferase subunit 1: DM57_2670; sulfate adenylyltransferase subunit 2: DM57_2669, DM57_443.
2. Adenylyl sulfate => 3'-Phosphoadenylyl sulfate. ATP + Adenylyl sulfate <=> ADP + 3'-Phosphoadenylyl sulfate (R00509, EC 2.7.1.25). Catalysed by adenylylsulfate kinase: DM57_05710, DM57_2648, DM57_460.
3. 3'-Phosphoadenylyl sulfate => Sulfite. Thioredoxin + 3'-Phosphoadenylyl sulfate <=> Thioredoxin disulfide + Sulfite + Adenosine 3',5'-bisphosphate (R02021, EC 1.8.4.8). Catalysed by phosphoadenosine phosphosulfate reductase: DM57_2668.
4. Sulfite <=> Hydrogen sulfide. Hydrogen sulfide + 3 NADP+ + 3 H2O <=> Sulfite + 3 NADPH + 3 H+ (R00858, EC 1.8.1.2). Catalysed by sulfite reductase (NADPH) flavoprotein alpha-component: DM57_11280, DM57_11705; sulfite reductase (NADPH) hemoprotein beta-component: DM57_2666, DM57_2803.

Dimethylsulfoniopropionate (DMSP) degradation, demethylation pathway, DMSP => methanethiol (module M00990, partly present):
1. S,S-Dimethyl-beta-propiothetin => 3-(Methylthio)propanoate. Reaction R10333. No gene is listed for this step.
2. 3-(Methylthio)propanoate => 3-(Methylthio)propanoyl-CoA. ATP + 3-(Methylthio)propanoate + CoA <=> AMP + Diphosphate + 3-(Methylthio)propanoyl-CoA (R10820, EC 6.2.1.44). Catalysed by 3-(methylthio)propionyl---CoA ligase: DM57_10080, DM57_274.
3. 3-(Methylthio)propanoyl-CoA => 3-(Methylthio)acryloyl-CoA. 3-(Methylthio)propanoyl-CoA + Acceptor <=> 3-(Methylthio)acryloyl-CoA + Reduced acceptor (R11130, EC 1.3.99.41). Catalysed by 3-(methylsulfanyl)propanoyl-CoA dehydrogenase: DM57_2233.
4. 3-(Methylthio)acryloyl-CoA => Methanethiol + Acetaldehyde. Reaction R10936. No gene is listed for this step.

Further reactions:
- L-Serine => O-Acetyl-L-serine. L-Serine + Acetyl-CoA <=> O-Acetyl-L-serine + CoA (R00586, EC 2.3.1.30). Catalysed by serine O-acetyltransferase: DM57_05215, DM57_08960, DM57_477.
- O-Succinyl-L-homoserine + Hydrogen sulfide => Succinate + L-Homocysteine. O-Succinyl-L-homoserine + Hydrogen sulfide <=> L-Homocysteine + Succinate (R01288, EC 2.5.1.-). Catalysed by O-succinylhomoserine sulfhydrylase: DM57_07420.
- Sulfite => Sulfate. Sulfite + Quinone + H2O <=> Sulfate + Hydroquinone (R11487, EC 1.8.5.6). Catalysed by sulfite dehydrogenase (quinone) subunit SoeA: DM57_05905; sulfite dehydrogenase (quinone) subunit SoeB: DM57_05900; sulfite dehydrogenase (quinone) subunit SoeC: DM57_05895.
- Thiosulfate => Sulfite. Thiosulfate + Cyanide ion <=> Sulfite + Thiocyanate (R01931, EC 2.8.1.1). Catalysed by thiosulfate/3-mercaptopyruvate sulfurtransferase: DM57_13840.
- L-Homoserine => O-Succinyl-L-homoserine. Succinyl-CoA + L-Homoserine <=> CoA + O-Succinyl-L-homoserine (R01777, EC 2.3.1.46). Catalysed by homoserine O-acetyltransferase/O-succinyltransferase: metX (DM57_1901).
- Alkanesulfonate => Sulfite. Alkanesulfonate + Reduced FMN + Oxygen <=> Aldehyde + FMN + Sulfite + H2O (R07210, EC 1.14.14.5). Catalysed by FMN reductase: DM57_12700; alkanesulfonate monooxygenase: DM57_3161.
- Methanesulfonic acid => Sulfite. Methanesulfonic acid + Reduced FMN + Oxygen <=> FMN + Sulfite + H2O + Formaldehyde (R10206, EC 1.14.14.34, 1.14.14.5). Catalysed by FMN reductase: DM57_12700; alkanesulfonate monooxygenase: DM57_3161.

Other genes on the map:
- DM57_3187: sulfate transporter subunit [K23163]
- DM57_3188: sulfate transporter [K02046]
- DM57_3189: sulfate ABC transporter permease [K02047]
- DM57_3190: sulfate ABC transporter ATP-binding protein [K02045; EC 7.3.2.3]
- DM57_08075: taurine ABC transporter permease [K15552]
- tauB (DM57_08070): taurine transporter ATP-binding subunit [K10831; EC 7.6.2.7]
- DM57_10515: sulfonate ABC transporter substrate-binding protein [K15553]
- DM57_1500: nitrate ABC transporter substrate-binding protein [K15553]
- DM57_3199: nitrate ABC transporter substrate-binding protein [K15553]
- DM57_1502: ABC transporter permease [K15554]
- DM57_3162: ABC transporter permease [K15554]
- DM57_3202: ABC transporter permease [K15554]
- DM57_1501: mannosyltransferase [K15555; EC 7.6.2.14]
- DM57_3163: Aliphatic sulfonates import ATP-binding protein SsuB [K15555; EC 7.6.2.14]
- DM57_3201: sulfonate ABC transporter ATP-binding protein [K15555; EC 7.6.2.14]

Modules complete in this genome:
- Assimilatory sulfate reduction, sulfate => H2S (M00176)
